199.248 (emmamglass/ProbioticsAndWomensHealth): Nitrogen metabolism
Organism: Campylobacter concisus
6 reactions and 9 genes.
The model file names no subsystems; reactions are grouped by the subsystem or pathway that their identifiers have in BiGG, VMH, KEGG or MetaCyc, so a group may be only a fragment of its pathway.
Gene identifiers with a prefix, such as ccoc:CCON33237_1385, appear to be sequence matches in KEGG and can belong to other species.

reaction | equation | compartment | EC | gene rule | PMID
rxn14250_c: ethylnitronate:oxygen 2-oxidoreductase (nitrite-forming) | Ethylnitronate + O2 + FMNH2 + H+ <-> FMN + Acetaldehyde + Nitrite + H2O | cytosol | 1.13.12.16 | ccoc:CCON33237_1385 | -
rxn03978_c: ammonia:ferricytochrome-c oxidoreductase | 2 H2O + NH3 + 6 Cytochrome c3+ <-> 7 H+ + Nitrite + 6 Cytochrome c2+ | cytosol | 1.7.2.2 | hbi:HBZC1_10540 | -
rxn14028_c: ammonium-hydroxide:NADP+ oxidoreductase | 3 NADH + 4 H+ + Nitrite -> NH4OH + H2O + 3 NAD | cytosol | 1.7.1.4 | splu:LK06_009210 | -
rxn06874_c: reduced ferredoxin:dinitrogen oxidoreductase (ATP-hydrolysing) | N2 + 16 H2O + 16 ATP + 8 Reducedferredoxin <-> 16 ADP + 16 Phosphate + 2 NH3 + 6 H+ + 8 Oxidizedferredoxin + H2 | cytosol | 1.18.6.1 | chd:Calhy_2145 or lfp:Y981_09060 | -
rxn01016_c: ATP:carbamate phosphotransferase | Carbamate + ATP <-> ADP + Carbamoylphosphate | cytosol | 2.7.2.2 | haxi:HAALTHF_04080n or ccoc:CCON33237_0290 or ccoc:CCON33237_0293 | -
rxn00388_c: Nitrile aminohydrolase | R-CN + 2 H2O <-> NH3 + Carboxylic acid | cytosol | 3.5.5.1, 3.5.5.2, 3.5.5.5 | ccv:CCV52592_0982 | -

Genes: ccoc:CCON33237_1385, chd:Calhy_2145, lfp:Y981_09060, hbi:HBZC1_10540, haxi:HAALTHF_04080n, ccoc:CCON33237_0290, ccoc:CCON33237_0293, splu:LK06_009210, ccv:CCV52592_0982